Carotenoid biosynthesis - Prochlorococcus marinus MIT 9215
KEGG pathway pmh00906
Organism: Prochlorococcus marinus MIT 9215 (Prokaryotes > Bacteria > Cyanobacteriota > Prochlorococcus)
Derived from the reference map by orthology, which does not show that the pathway is active here.
Class: Metabolism > Metabolism of terpenoids and polyketides

[Lycopene biosynthesis, geranylgeranyl-PP => lycopene (module M00097, complete in this genome)]
(1) Geranylgeranyl diphosphate => Prephytoene diphosphate. 2 Geranylgeranyl diphosphate <=> Diphosphate + Prephytoene diphosphate (R02065, EC 2.5.1.32). Catalysed by 15-cis-phytoene synthase: crtB (P9215_01601).
(2) Prephytoene diphosphate => 15-cis-Phytoene. Prephytoene diphosphate <=> Diphosphate + 15-cis-Phytoene (R04218, EC 2.5.1.32). Catalysed by 15-cis-phytoene synthase: crtB.
(3) 15-cis-Phytoene => 15,9'-dicis-Phytofluene. 15-cis-Phytoene + Plastoquinone <=> 15,9'-dicis-Phytofluene + Plastoquinol (R09653, EC 1.3.5.5). Catalysed by 15-cis-phytoene desaturase: pds (P9215_01611).
(4) 15,9'-dicis-Phytofluene => 9,15,9'-tricis-zeta-Carotene. 15,9'-dicis-Phytofluene + Plastoquinone <=> 9,15,9'-tricis-zeta-Carotene + Plastoquinol (R09654, EC 1.3.5.5). Catalysed by 15-cis-phytoene desaturase: pds.
(5) 9,15,9'-tricis-zeta-Carotene <=> 9,9'-dicis-zeta-Carotene (R09655, EC 5.2.1.12). Catalysed by zeta-carotene isomerase: P9215_01651.
(6) 9,9'-dicis-zeta-Carotene => 7,9,9'-tricis-Neurosporene. 9,9'-dicis-zeta-Carotene + Quinone <=> 7,9,9'-tricis-Neurosporene + Hydroquinone (R09656, EC 1.3.5.6). Catalysed by zeta-carotene desaturase: crtQ (P9215_01331).
(7) 7,9,9'-tricis-Neurosporene => 7,9,7',9'-tetracis-Lycopene. 7,9,9'-tricis-Neurosporene + Quinone <=> 7,9,7',9'-tetracis-Lycopene + Hydroquinone (R09658, EC 1.3.5.6). Catalysed by zeta-carotene desaturase: crtQ.
(8) 7,9,7',9'-tetracis-Lycopene <=> Lycopene (R07512, EC 5.2.1.13). Catalysed by prolycopene isomerase: crtH (P9215_12511).
(9) From the product of step 2: 15-cis-Phytoene => all-trans-Phytofluene. Reaction R09692. No gene is listed for this step.
(10) all-trans-Phytofluene => all-trans-zeta-Carotene. all-trans-Phytofluene + Acceptor <=> all-trans-zeta-Carotene + Reduced acceptor (R04787, EC 1.3.5.5). Catalysed by 15-cis-phytoene desaturase: pds.
(11) all-trans-zeta-Carotene => all-trans-Neurosporene. all-trans-zeta-Carotene + Reduced acceptor + Oxygen <=> all-trans-Neurosporene + 2 H2O + Acceptor (R04798, EC 1.3.5.6). Catalysed by zeta-carotene desaturase: crtQ.
(12) all-trans-Neurosporene => Lycopene. all-trans-Neurosporene + Reduced acceptor + Oxygen <=> Lycopene + Acceptor + 2 H2O (R04800, EC 1.3.5.6). Catalysed by zeta-carotene desaturase: crtQ.

[Zeaxanthin biosynthesis, lycopene => beta-carotene => zeaxanthin (module M01045, complete in this genome)]
(1) Lycopene <=> gamma-Carotene (R05341, EC 5.5.1.19). Catalysed by lycopene beta-cyclase: P9215_07161, P9215_11991.
(2) gamma-Carotene <=> beta-Carotene (R03824, EC 5.5.1.19). Catalysed by lycopene beta-cyclase: P9215_07161, P9215_11991.
(3) beta-Carotene => beta-Cryptoxanthin. beta-Carotene + 2 Reduced ferredoxin + H+ + Oxygen <=> beta-Cryptoxanthin + 2 Oxidized ferredoxin + H2O (R07558, EC 1.14.13.-). Catalysed by beta-carotene hydroxylase: P9215_02581.
(4) beta-Cryptoxanthin => Zeaxanthin. beta-Cryptoxanthin + 2 Reduced ferredoxin + H+ + Oxygen <=> Zeaxanthin + 2 Oxidized ferredoxin + H2O (R07559, EC 1.14.13.-). Catalysed by beta-carotene hydroxylase: P9215_02581.

[Further reactions]
* delta-Carotene <=> alpha-Carotene (R06962, EC 5.5.1.19). Catalysed by lycopene beta-cyclase: P9215_07161, P9215_11991.
* Prephytoene diphosphate => 15-cis-Phytoene. Prephytoene diphosphate <=> all-trans-Phytoene + Diphosphate (R07270, EC 2.5.1.32). Catalysed by 15-cis-phytoene synthase: crtB.
* 15-cis-Phytoene => all-trans-Phytofluene. all-trans-Phytoene + Acceptor <=> all-trans-Phytofluene + Reduced acceptor (R04786, EC 1.3.5.5). Catalysed by 15-cis-phytoene desaturase: pds.
* all-trans-Neurosporene <=> beta-Zeacarotene (R04801, EC 5.5.1.19). Catalysed by lycopene beta-cyclase: P9215_07161, P9215_11991.
* beta-Zeacarotene <=> 7,8-Dihydro-beta-carotene (R07856, EC 5.5.1.19). Catalysed by lycopene beta-cyclase: P9215_07161, P9215_11991.
* (2'S)-Deoxymyxol 2'-alpha-L-fucoside <=> (3R,2'S)-Myxol 2'-alpha-L-fucoside (R07556, EC 1.14.13.-). Catalysed by beta-carotene hydroxylase: P9215_02581.
* (2'S)-Deoxymyxol 2'-(2,4-di-O-methyl-alpha-L-fucoside) <=> (3R,2'S)-Myxol 2'-(2,4-di-O-methyl-alpha-L-fucoside) (R07554, EC 1.14.13.-). Catalysed by beta-carotene hydroxylase: P9215_02581.
* Echinenone => 3'-Hydroxyechinenone. Echinenone + 2 Reduced ferredoxin + H+ + Oxygen <=> 3'-Hydroxyechinenone + 2 Oxidized ferredoxin + H2O (R07561, EC 1.14.13.-). Catalysed by beta-carotene hydroxylase: P9215_02581.

[Modules complete in this genome]
* Lycopene biosynthesis, geranylgeranyl-PP => lycopene (M00097)
* Zeaxanthin biosynthesis, lycopene => beta-carotene => zeaxanthin (M01045)
